Organism: Mus musculus
Category: Metabolic
Propagated by homology from PW037132

Description:
A triglyceride (TG, triacylglycerol, TAG, or triacylglyceride) is an ester derived from glycerol and three fatty acids. Triglycerides are the main constituents of body fat in humans and other animals, as well as vegetable fat. They are also present in the blood to enable the bidirectional transference of adipose fat and blood glucose from the liver, and are a major component of human skin oils. (Wikipedia) De novo biosynthesis of triglycerides is also known as the phosphatidic acid pathway, and it is mainly associated with the liver and adipose tissue. All membrane-localized enzymes are coloured dark green in the image. First, dihydroxyacetone phosphate (or glycerone phosphate) from glycolysis is used by the cytosolic enzyme glycerol-3-phosphate dehydrogenase [NAD(+)] to synthesize sn-glycerol 3-phosphate. Second, the mitochondrial outer membrane enzyme glycerol-3-phosphate acyltransferase esterifies an acyl-group to the sn-1 position of sn-glycerol 3-phosphate to form 1-acyl-sn-glycerol 3-phosphate (lysophosphatidic acid or LPA). The next three steps are localized to the endoplasmic reticulum membrane. The enzyme 1-acyl-sn-glycerol-3-phosphate acyltransferase converts LPA into phosphatidic acid (1,2-diacyl-sn-glycerol 3-phosphate) by esterifying an acyl-group to the sn-2 position of the glycerol backbone. Next, magnesium-dependent phosphatidate phosphatase catalyzes the conversion of phosphatidic acid into diacylglycerol. Last, the enzyme diacylglycerol O-acyltransferase synthesizes triacylglycerol from diacylglycerol and a fatty acyl-CoA.

Reactions among these elements:
1. Dihydroxyacetone phosphate + NADH => Glycerol 3-phosphate + NAD; catalyst: Glycerol-3-phosphate dehydrogenase [NAD(+)], cytoplasmic (Gpd1)
2. Docosanoyl-CoA + Glycerol 3-phosphate => Coenzyme A + LysoPA(22:0/0:0); catalyst: Glycerol-3-phosphate acyltransferase (Gpam)
3. LysoPA(22:0/0:0) + Eicosadienoyl-CoA => Coenzyme A + PA(22:0/20:2(11Z,14Z)); catalyst: 1-Acyl-sn-glycerol-3-phosphate acyltransferase
4. PA(22:0/20:2(11Z,14Z)) + Water => DG(22:0/20:2(11Z,14Z)/0:0) + Phosphate; catalyst: Phosphatidate phosphatase
5. DG(22:0/20:2(11Z,14Z)/0:0) + Docosahexaenoyl-CoA => TG(22:0/20:2(11Z,14Z)/22:6(4Z,7Z,10Z,13Z,16Z,19Z)) + Coenzyme A; catalyst: Diacylglycerol O-acyltransferase

Proteins:
Glycerol-3-phosphate dehydrogenase [NAD(+)], cytoplasmic (Gpd1, P13707); Glycerol-3-phosphate dehydrogenase [NAD(+)], cytoplasmic (Gpd1, Q5DTS5); Glycerol-3-phosphate acyltransferase; 1-acyl-sn-glycerol-3-phosphate acyltransferase

Genes in the diagram:
Gpam, Agpat1, Lpin1, Dgat1

Metabolites:
Coenzyme A; DG(22:0/20:2(11Z,14Z)/0:0); Dihydroxyacetone phosphate; Docosahexaenoyl-CoA; Docosanoyl-CoA; Eicosadienoyl-CoA; Glycerol 3-phosphate; Hydrogen Ion; LysoPA(22:0/0:0); NAD; NADH; PA(22:0/20:2(11Z,14Z)); Phosphate; TG(22:0/20:2(11Z,14Z)/22:6(4Z,7Z,10Z,13Z,16Z,19Z)); Water

Pathway: De Novo Triacylglycerol Biosynthesis TG(22:0/20:2(11Z,14Z)/22:6(4Z,7Z,10Z,13Z,16Z,19Z)) (PW143798)